model (nauvalrajwaa/GSMM_builder), a genome-scale metabolic model of Escherichia coli str. K-12 substr. MG1655: subsystems with one or two reactions
The model file names no subsystems; reactions are grouped by the subsystem or pathway that their identifiers have in BiGG, VMH, KEGG or MetaCyc, so a group may be only a fragment of its pathway.

- (R)-Propane-1,2-diol -> H2O + Propanal in the cytosol. R Propane 1 2 diol dehydratase, no gene assigned.
Subsystem: 1 2 Propanediol Catabolism

- 2-Dehydro-D-gluconate + ATP + 2 H+ -> 6-Phospho-2-dehydro-D-gluconate + ADP in the cytosol. Dehydrogluconokinase (EC 2.7.1.13), encoded by ydjH [b1772].
- 6-Phospho-2-dehydro-D-gluconate + NADPH <-> 6-Phospho-D-gluconate + 2 H+ + NADP+ in the cytosol. Phosphogluconate 2 dehydrogenase (EC 1.1.1.43), no gene assigned.
Subsystem: Glycolysis

- CoA + 3-Oxoadipyl-CoA -> Acetyl-CoA + Succinyl-CoA in the cytosol. 3-oxoadipyl-CoA thiolase (EC 2.3.1.16, 2.3.1.174), encoded by paaJ [b1397] or yqeF [b2844].
- 4-Carboxymuconolactone + H+ -> 5-Oxo-4,5-dihydrofuran-2-acetate + CO2 in the cytosol. 4 carboxymuconolactone decarboxylase (EC 4.1.1.44), no gene assigned.
Subsystem: Benzoate degradation

- H+ + Pyruvate + Thiamine diphosphate -> CO2 + Hydroxy ethyl Thiamin diphosphate in the cytosol. Acetolactate synthase (EC 2.2.1.6), no gene assigned.
Subsystem: Energy Production and Conversion

- NAD+ + Palmitoyl-CoA (n-C16:0CoA) <-> H+ + Trans-Hexadec-2-enoyl-CoA + NADH in the cytosol. Acyl-CoA dehydrogenase (hexadecanoyl-CoA), encoded by fadE [b0221].
Subsystem: Lipids

- FMN C17H19N4O9P + H2O -> Phosphate + Riboflavin C17H20N4O6 in the cytosol. Acid phosphatase (FMN) (EC 3.1.3.102, 3.1.3.2), encoded by cof [b0446] or ybjI [b0844] or etp [b0982] or yigB [b3812].
Subsystem: Riboflavin metabolism

- ATP + H+ + Selenate -> Adenylylselenate + Diphosphate in the cytosol. Selenate adenylyltransferase (EC 2.7.7.4), no gene assigned.
- Adenylylselenate + ATP -> 3'-Phosphoadenylylselenate + ADP + H+ in the cytosol. Adenylyl-selenate kinase (EC 2.7.1.25), no gene assigned.
Subsystem: Selenoamino acid metabolism

- 2-Aminoethylphosphonate + Pyruvate -> Phosphonoacetaldehyde + L-Alanine + H+ in the cytosol. 2 aminoethylphosphonate pyruvate transaminase (EC 2.6.1.37), no gene assigned.
Subsystem: aminophosphonate metabolism

- 5-amino-1-(5-phospho-D-ribosyl)imidazole + H2O -> 4-Amino-5-hydroxymethyl-2-methylpyrimidine + Glycolaldehyde + 0.5 O2 + Phosphate in the cytosol. 4 amino 5 hydroxymethyl 2 methylpyrimidine synthetase, encoded by ftp [b2214].
Subsystem: Coenzymes and prosthetic groups

- Dihydrolipoamide + NAD+ -> H+ + Lipoamide + NADH in the cytosol. Pyruvate dehydrogenase (dihydrolipoamide dehydrogenase) reversible (EC 1.8.1.4), encoded by rclA [b0304].
- 2-Oxoglutarate + H+ + Lipoamide <-> CO2 + S Succinyldihydrolipoamide in the cytosol. Oxoglutarate dehydrogenase (lipoamide) (EC 1.2.4.2), no gene assigned.
Subsystem: TCA cycle

- D Arabinose + H+ + NADPH -> Arabl D c + NADP+ in the cytosol. ALDR, no gene assigned.
- Arabl D c + NAD+ -> H+ + NADH + D-Xylulose in the cytosol. AL4D, encoded by yohF [b2137].
Subsystem: Arabinogalactan biosynthesis

- Glycine + H+ + Succinyl-CoA <-> 5-Amino-4-oxopentanoate + CO2 + CoA in the cytosol. ALAS, no gene assigned.
- Betaine aldehyde + H2O + NAD+ -> Glycine betaine + 2 H+ + NADH in the cytosol. Betaine-aldehyde dehydrogenase (EC 1.2.1.8), encoded by betB [b0312].
Subsystem: Glycine, serine and threonine metabolism

- D-Glyceraldehyde + H+ + NADPH <-> Glycerol + NADP+ in the cytosol. Alcohol dehydrogenase  glycerol  NADP (EC 1.1.1.2, 1.1.1.21, 1.1.1.372, 1.1.1.72), encoded by yajO [b0419] or ydhF [b1647].
- ATP + Dihydroxyacetone -> ADP + Dihydroxyacetone phosphate + H+ in the cytosol. Dihydroxyacetone kinase (EC 2.7.1.29), encoded by yjhU [b4295].
Subsystem: Glycerolipid metabolism

- Formaldehyde + H2O + NAD+ -> Formate + 2 H+ + NADH in the cytosol. Aldehyde dehydrogenase  formaldehyde  NAD (EC 1.2.1.46), encoded by ybdR [b0608].
Subsystem: Redox Metabolism

- Aminoacetaldehyde C2H5NO + H2O + NAD+ -> Glycine + 2 H+ + NADH in the cytosol. Aldehyde dehydrogenase  aminoacetaldehyde  NAD, no gene assigned.
- ATP + D Gluconate <-> 6-Phospho-D-gluconate + ADP + H+ in the cytosol. Gluconokinase (EC 2.7.1.12), no gene assigned.
Subsystem: Carbohydrates and related molecules

- Acetamide + H2O -> Acetate + Ammonium in the cytosol. Amidase (EC 3.5.1.4), encoded by yafV [b0219].
- Choline + NAD+ -> Betaine aldehyde + H+ + NADH in the cytosol. Choline dehydrogenase (EC 1.1.1.1), encoded by betA [b0311] or adhE [b1241] or yiaY [b3589].
Subsystem: Other Amino Acid Metabolism

- Adenosine 5'-phosphosulfate + Reduced thioredoxin -> AMP + 2 H+ + Sulfite + Oxidized thioredoxin in the cytosol. Adenosine 5'-phosphosulfate reductase; (EC 1.8.4.10), encoded by cnoX [b0492].
- Oxidized glutathione + Hydrogen sulfide + Sulfite -> 2 Reduced glutathione + Thiosulfate in the cytosol. Thiosulfate Reductase (EC 2.8.1.3), no gene assigned.
Subsystem: Sulfur metabolism

- Arsenite [cytosol] + H+ [periplasm] -> Arsenite [periplasm] + H+ [cytosol]. Arsenite transporter via proton antiport  periplasm, encoded by ybiR [b0818].
Subsystem: Heavy Metal Tolerance

- 2 Hydrogen peroxide -> 2 H2O + O2 in the cytosol. Catalase (EC 1.11.1.21, 1.11.1.6), encoded by katE [b1732] or katG [b3942].
- 2 H+ + 2 Superoxide anion -> Hydrogen peroxide + O2 in the cytosol. Superoxide dismutase (EC 1.15.1.1), encoded by sodB [b1656] or sodA [b3908].
Subsystem: ROS Detoxification

- H2O [cytosol] + 4 UDPglucose [cytosol] -> Cellulose (n=4 repeating units) [periplasm] + 4 H+ [cytosol] + 4 UDP [cytosol]. Cellulose synthase  UDP forming, encoded by bcsC [b3530] and bcsB [b3532] and bcsA [b3533].
- Cellulose (n=4 repeating units) + H2O -> 2 Cellobiose in the periplasm. Endo 1 4 D glucanase cellolose, encoded by bcsZ [b3531].
Subsystem: Cell Envelope Biosynthesis, Cellulose Metabolism

- Hydrogen cyanide + Thiosulfate -> H+ + Sulfite + Thiocyanate in the cytosol. Cyanide sulfurtransferase (EC 2.8.1.1), encoded by trhO [b1055] or sseA [b2521] or ygaP [b2668] or glpE [b3425] or yibN [b3611].
Subsystem: Sulfite metabolism

- 4-aminobenzoate-glutamate + H2O + H+ <-> 4-Aminobenzoate + D-Glutamate in the cytosol. DACL, no gene assigned.
Subsystem: Folate biosynthesis

- 7,8-Dihydrofolate + H+ + NADH -> NAD+ + 5,6,7,8-Tetrahydrofolate in the cytosol. Dihydrofolate reductase (NAD+) (EC 1.5.1.3), no gene assigned.
Subsystem: One carbon pool by folate

- 2,5-diketo-D-gluconate + H+ + NADPH -> 2-Dehydro-D-gluconate + NADP+ in the cytosol. 2 5 diketo D gluconate reductase, encoded by pdxI [b1406].
- D-Glucuronate + H2O + NAD+ <-> D-Glucarate + 2 H+ + NADH in the cytosol. Glucoronate dehydrogenase, no gene assigned.
Subsystem: Alternate Carbon, Ascorbate and Aldarate Metabolism

- ATP + CoA + Octanoate (n-C8:0) -> AMP + Octanoyl-CoA (n-C8:0CoA) + Diphosphate in the cytosol. Fatty-acid--CoA ligase (octanoate) (EC 6.2.1.3), no gene assigned.
Subsystem: Fatty acid activation

- Dodecanoyl-ACP (n-C12:0ACP) + 2 H+ + Malonyl-[acyl-carrier protein] + NADPH -> Acyl carrier protein + CO2 + H2O + NADP+ + Cis-tetradec-7-enoyl-[acyl-carrier protein] (n-C14:1) in the cytosol. Fatty acid biosynthesis (n-C14:1), encoded by ucpA [b2426].
Subsystem: Fatty acid synthesis

- Formate + NAD+ -> CO2 + NADH in the cytosol. Formate dehydrogenase (EC 1.2.1.2), encoded by ydeP [b1501] or fdhE [b3891] or fdhD [b3895].
Subsystem: Methane metabolism

- Flavin mononucleotide reduced C17H21N4O9P + O2 + Taurine -> Aminoacetaldehyde C2H5NO + FMN C17H19N4O9P + H2O + H+ + Sulfite in the cytosol. FMN dependent monooxygenase  taurine, no gene assigned.
- 3 H2O + Hydrogen sulfide + 3 NADP+ <-> 5 H+ + 3 NADPH + Sulfite in the cytosol. Sulfite reductase  NADPH2 (EC 1.8.1.2), encoded by mioC [b3742].
Subsystem: Phosphate and sulfur

- FMN C17H19N4O9P + H+ + NADPH -> Flavin mononucleotide reduced C17H21N4O9P + NADP+ in the cytosol. FMN reductase  NADPH dependent, encoded by nfsA [b0851].
Subsystem: Membrane bioenergetics

- Beta D-Galactose -> D-Galactose in the cytosol. Aldose 1-epimerase (galactose) (EC 5.1.3.3), encoded by yihR [b3879].
Subsystem: Galactose metabolism

- Adenosyl cobinamide + GTP <-> Adenosyl cobinamide phosphate + GDP + H+ in the cytosol. GDOCBIK, no gene assigned.
Subsystem: Vitamin B12 and protoheme metabolism

- Glycolate + O2 -> Glyoxylate + Hydrogen peroxide in the cytosol. Glycolate oxidase (EC 1.1.3.15), encoded by ydiJ [b1687].
Subsystem: Glyoxylate and dicarboxylate metabolism

- Glycylglycine + H2O -> 2 Glycine in the cytosol. Hydrolysis of glycylycine for uptake, no gene assigned.
- H2O + Leucylleucine <-> 2 L-Leucine in the cytosol. Hydrolysis of Leucylleucine in the small intestine for cellular uptake (EC 3.4.13), no gene assigned.
Subsystem: Alternate Carbon and Nitrogen source, Dipeptide Metabolism

- 2 Reduced glutathione + Hydrogen peroxide -> Oxidized glutathione + 2 H2O in the cytosol. Glutathione peridoxase (EC 1.11.1.9), encoded by btuE [b1710].
Subsystem: Glutathione metabolism

- Alpha D-glucose <-> D-Glucose in the cytosol. Aldose 1-epimerase (EC 5.1.3.3), encoded by yihR [b3879].
Subsystem: Carbohydrate Metabolism

- (3S)-3-Hydroxyadipyl-CoA -> Hydrogen + 3-Oxoadipyl-CoA in the cytosol. 3-hydroxyadipyl-CoA dehydrogenase, no gene assigned.
Subsystem: Phenylacetyl-CoA pathway

- 2 H+ + Hydroxylamine + NADH <-> H2O + NAD+ + Ammonium in the cytosol. Hydroxylamine reductase (EC 1.7.1.10, 1.7.99.1), encoded by hcp [b0873].
Subsystem: Nitrite metabolism

- (S)-2-Aceto-2-hydroxybutanoate -> (R)-3-Hydroxy-3-methyl-2-oxopentanoate in the cytosol. Ketol-acid reductoisomerase, no gene assigned.
- (R)-3-Hydroxy-3-methyl-2-oxopentanoate + H+ + NADPH -> (R)-2,3-Dihydroxy-3-methylpentanoate + NADP+ in the cytosol. Ketol-acid reductoisomerase, (R)-2,3-Dihydroxy-3-methylpentanoate forming, no gene assigned.
Subsystem: Amino acid metabolism: Valine, Leucine and Isoleucine biosynthesis

- L-Methionine <-> D-Methionine in the cytosol. METRR, no gene assigned.
Subsystem: Cysteine and methionine metabolism

- H+ + Malonate semialdehyde <-> Acetaldehyde + CO2 in the cytosol. MSADC, no gene assigned.
Subsystem: Alanine, aspartate and glutamate metabolism

- H2O + NAD+ <-> AMP + NMN + 2 H+ in the cytosol. NAD diphosphatase, peroxisomal, encoded by ligB [b3647].
Subsystem: Lipid Metabolism

- Nitrite [cytosol] <-> Nitrite [extracellular space]. Nitrite transport, extracellular, encoded by yfaV [b2246].
- Zinc [extracellular space] -> Zinc [cytosol]. Cation Diffusion Facilitator (Cdf) Tcdb:2.A.4.2.3, encoded by yhiD [b3508].
Subsystem: Channel-type facilitator

- ATP [cytosol] + H2O [cytosol] + Sodium [extracellular space] -> ADP [cytosol] + H+ [cytosol] + Sodium [cytosol] + Phosphate [cytosol]. NAabc, encoded by ybhF [b0794].
- ATP [cytosol] + H2O [cytosol] + Phosphonate [extracellular space] -> ADP [cytosol] + H+ [cytosol] + Phosphate [cytosol] + Phosphonate [cytosol]. PPATabc, encoded by phnK [b4097].
Subsystem: ATP-driven transport

- H+ + Ammonia <-> Ammonium in the cytosol. Ammomnium proton dissociation, spontaneous (no gene).
Subsystem: Other

- Nitrate [extracellular space] <-> Nitrate [cytosol]. Nitrate transport, extracellular, encoded by yfaV [b2246].
Subsystem: NO3 transport

- ATP + H2O -> ADP + H+ + Phosphate in the cytosol. Nucleoside-triphosphatase (ATP) (EC 3.6.1.15, 3.6.1.3, 3.6.1.5, 3.6.1.8, 3.6.3.1, 3.6.3.10, 3.6.3.11, 3.6.3.12, 3.6.3.14, 3.6.3.15, 3.6.3.16, 3.6.3.17, 3.6.3.18, 3.6.3.19, 3.6.3.2, 3.6.3.20, 3.6.3.21, 3.6.3.22, 3.6.3.23, 3.6.3.24, 3.6.3.25, 3.6.3.26, 3.6.3.27, 3.6.3.28, 3.6.3.29, 3.6.3.3, 3.6.3.30, 3.6.3.31, 3.6.3.32, 3.6.3.33, 3.6.3.34, 3.6.3.35, 3.6.3.36, 3.6.3.37, 3.6.3.38, 3.6.3.39, 3.6.3.4, 3.6.3.40, 3.6.3.41, 3.6.3.42, 3.6.3.43, 3.6.3.44, 3.6.3.46, 3.6.3.47, 3.6.3.48, 3.6.3.49, 3.6.3.5, 3.6.3.50, 3.6.3.51, 3.6.3.52, 3.6.3.53, 3.6.3.54, 3.6.3.6, 3.6.3.7, 3.6.3.8, 3.6.3.9, 3.6.4.1, 3.6.4.10, 3.6.4.11, 3.6.4.12, 3.6.4.13, 3.6.4.2, 3.6.4.3, 3.6.4.4, 3.6.4.5, 3.6.4.6, 3.6.4.7, 3.6.4.8, 3.6.4.9), encoded by dnaK [b0014] or hscC [b0650] or rsgA [b4161].
- ATP + H2O -> ADP + H+ + Phosphate in the cytosol. ATP maintenance requirement (EC 3.6.1.15, 3.6.1.3, 3.6.1.5), no gene assigned.
Subsystem: Biomass and maintenance functions

- 4-Methyl-2-oxopentanoate + CoA + NAD+ <-> CO2 + Isovaleryl-CoA + NADH in the cytosol. 2-oxoisovalerate dehydrogenase (acylating; 4-methyl-2-oxopentaoate) (EC 1.2.1.25), no gene assigned.
Subsystem: Valine, leucine and isoleucine degradation

- H2O + O2 + Phenethylamine -> Hydrogen peroxide + Ammonium + Phenylacetaldehyde in the cytosol. Phenethylamine oxidase (EC 1.4.3.21, 1.4.3.22, 1.4.3.4, 1.4.3.6), no gene assigned.
- O2 + Phenylpyruvate -> 2-Hydroxyphenylacetate + CO2 in the cytosol. Phenylpyruvate:oxygen oxidoreductase (hydroxylating,decarboxylating) (EC 1.13.11.27), encoded by ygbM [b2739].
Subsystem: Phenylalanine metabolism

- O2 + L-Phenylalanine + Tetrahydromonapterin -> Dihydromonapterin + H2O + L-Tyrosine in the cytosol. L Phenylalanine tetrahydrobiopterinoxygen oxidoreductase  Tetrahydromonapterin, no gene assigned.
Subsystem: Aromatic Compounds Degradation, Homogentisate pathway

- FAD + Propanoyl-CoA <-> FADH2 + Propenoyl-CoA in the cytosol. PPNDH2, no gene assigned.
Subsystem: Propanoate metabolism

- ATP + Glycine + 5-Phospho-beta-D-ribosylamine <-> ADP + N1-(5-Phospho-D-ribosyl)glycinamide + H+ + Phosphate in the cytosol. Phosphoribosylamine---glycine ligase (EC 6.3.4.13), no gene assigned.
Subsystem: Purine metabolism (De novo)

- Alpha-D-Ribose 5-phosphate + Uracil -> H2O + Pseudouridine 5 phosphate in the cytosol. Pseudouridylate synthase, encoded by rluD [b2594].
Subsystem: Translation

- H+ [extracellular space] + Ribitol [extracellular space] -> H+ [cytosol] + Ribitol [cytosol]. Ribitol transport in via proton symporter, no gene assigned.
- NAD+ + Ribitol <-> H+ + NADH + D-Ribulose in the cytosol. Ribitol dehydrogenase (EC 1.1.1.56), encoded by yciK [b1271].
Subsystem: Pentose and glucuronate interconversions

- 2 H+ + 2 Superoxide anion -> Hydrogen peroxide + O2 in the periplasm. Superoxide dismutase (EC 1.15.1.1), encoded by sodC [b1646].
Subsystem: superoxide radicals degradation

- DUMP + H+ + 5,10-Methylenetetrahydrofolate + NADPH -> DTMP + NADP+ + 5,6,7,8-Tetrahydrofolate in the cytosol. Thymidylate synthase (FAD dependent) (EC 2.1.1.148), no gene assigned.
Subsystem: Pyrimidine metabolism

- H2O + Thiamin -> 4-Amino-5-hydroxymethyl-2-methylpyrimidine + 4-Methyl-5-(2-hydroxyethyl)-thiazole + H+ in the cytosol. Thiaminase (EC 3.5.99.2), no gene assigned.
Subsystem: Thiamine metabolism

- 2-Oxoglutarate + L-Tryptophan <-> L-Glutamate + Indolepyruvate in the cytosol. Tryptophan transaminase (EC 2.6.1.27), encoded by tyrB [b4054].
Subsystem: Tryptophan metabolism

- H2O + UDP-N-acetyl-D-glucosamine <-> N-Acetyl-D-mannosamine + H+ + UDP in the cytosol. UDP-N-acetyl-D-glucosamine 2-epimerase (Hydrolysis) (EC 3.2.1.183, 5.1.3.14, 5.1.3.7), encoded by yphH [b2550].
Subsystem: Aminosugar metabolism

- 2 H2O + O2 + Urate -> Allantoin + CO2 + Hydrogen peroxide in the cytosol. Uricase (EC 1.7.3.3), no gene assigned.
Subsystem: Nucleotides and nucleic acids